Pathway: Nucleotide excision repair - Geothrix sp. L227-G1
KEGG pathway get03420
Organism: Geothrix sp. L227-G1 (Prokaryotes > Bacteria > Acidobacteriota > Geothrix)
Genes are placed on KEGG's reference pathway by orthology. The organism may not use every step.
Only part of this genome's gene assignments is listed here.
Class: Genetic Information Processing > Replication and repair

Nucleotide excision repair (NER) is a mechanism to recognize and repair bulky DNA damage caused by compounds, environmental carcinogens, and exposure to UV-light. In humans hereditary defects in the NER pathway are linked to at least three diseases: xeroderma pigmentosum (XP), Cockayne syndrome (CS), and trichothiodystrophy (TTD). The repair of damaged DNA involves at least 30 polypeptides within two different sub-pathways of NER known as transcription-coupled repair (TCR-NER) and global genome repair (GGR-NER). TCR refers to the expedited repair of lesions located in the actively transcribed strand of genes by RNA polymerase II (RNAP II). In GGR-NER the first step of damage recognition involves XPC-hHR23B complex together with XPE complex (in prokaryotes, uvrAB complex). The following steps of GGR-NER and TCR-NER are similar.

Genes
  ligA (QOZ81_000291): DNA ligase (NAD+) [K01972; EC 6.5.1.2]
  polA (QOZ81_001316): DNA polymerase I [K02335; EC 2.7.7.7]
  uvrA (QOZ81_003198): excinuclease ABC subunit A [K03701]
  uvrB (QOZ81_001456): excinuclease ABC subunit B [K03702]
  uvrC (QOZ81_001124): excinuclease ABC subunit C [K03703]
  mfd (QOZ81_000784): transcription-repair coupling factor (superfamily II helicase) [K03723; EC 5.6.2.4]
  QOZ81_000542: DEAD/DEAH box helicase [K10843; EC 5.6.2.4]
